ModelinRefCondition_26dap_LL (SystemsBioinformatics/cbmpy): Pentose phosphate pathway
Organism: an organism or community that the file does not name
12 reactions.
The model file names no subsystems; reactions are grouped by the subsystem or pathway that their identifiers have in BiGG, VMH, KEGG or MetaCyc, so a group may be only a fragment of its pathway.

reaction | equation | compartment | EC | gene rule | PMID
G6PBDH: beta-D-Glucose-6-phosphate_NADP+ 1-oxoreductase | D-Glucose 6-phosphate + NADP+ -> H+ + NADPH + 6-phospho-D-glucono-1,5-lactone | cytosol | 1.1.1.363, 1.1.1.49 | - | -
PGL: 6-phosphogluconolactonase | H2O + 6-phospho-D-glucono-1,5-lactone -> H+ + 6-Phospho-D-gluconate | cytosol | 3.1.1.31 | - | -
GND: phosphogluconate dehydrogenase | NADP+ + 6-Phospho-D-gluconate -> CO2 + NADPH + D-Ribulose 5-phosphate | cytosol | 1.1.1.351, 1.1.1.44 | - | -
RPI: ribose-5-phosphate isomerase | alpha-D-Ribose 5-phosphate <-> D-Ribulose 5-phosphate | cytosol | 5.3.1.6 | - | -
RPE: ribulose 5-phosphate 3-epimerase | D-Ribulose 5-phosphate <-> D-Xylulose 5-phosphate | cytosol | 5.1.3.1 | - | -
TKT1: transketolase | alpha-D-Ribose 5-phosphate + D-Xylulose 5-phosphate <-> Glyceraldehyde 3-phosphate + Sedoheptulose 7-phosphate | cytosol | 2.2.1.1 | - | -
TALA: transaldolase | Glyceraldehyde 3-phosphate + Sedoheptulose 7-phosphate <-> D-Erythrose 4-phosphate + D-Fructose 6-phosphate | cytosol | 2.2.1.2 | - | -
FBA3: Sedoheptulose 1,7-bisphosphate D-glyceraldehyde-3-phosphate-lyase | Sedoheptulose 1,7-bisphosphate <-> D-Erythrose 4-phosphate + Dihydroxyacetone phosphate | cytosol | 4.1.2, 4.1.2.13 | - | -
TKT2: transketolase(2) | D-Erythrose 4-phosphate + D-Xylulose 5-phosphate <-> Glyceraldehyde 3-phosphate + D-Fructose 6-phosphate | cytosol | 2.2.1.1 | - | -
PFK_3: phosphofructokinase (s7p) | ATP + Sedoheptulose 7-phosphate -> ADP + H+ + Sedoheptulose 1,7-bisphosphate | cytosol | 2.7.1, 2.7.1.11 | - | -
SBP: sedoheptulose-bisphosphatase | H2O + Sedoheptulose 1,7-bisphosphate -> Phosphate + Sedoheptulose 7-phosphate | cytosol | 3.1.3.11, 3.1.3.37 | - | -
G6PDH2: glucose 6-phosphate dehydrogenase | D-Glucose 6-phosphate + NADP+ -> H+ + NADPH + 6-phospho-D-glucono-1,5-lactone | cytosol | - | - | -